One subsystem of GCA_036503815.1 (dienerlab/2026_strain_course), a genome-scale metabolic model of an organism or community that the file does not name: 3 reactions and 9 genes.

- Choline + NAD -> H+ + Betaine aldehyde + NADH in the cytosol. choline dehydrogenase (EC 1.1.1.1), encoded by AP027764_1_130 or AP027764_1_3506.
- H2O + Betaine aldehyde + NAD -> 2 H+ + NADH + BET in the cytosol. p-cumic alcohol:NAD+ oxidoreductase (EC 1.2.1.8), encoded by AP027764_1_1132 or AP027764_1_131 or AP027764_1_2346 or AP027764_1_2454 or AP027764_1_2478 or AP027764_1_2542 or AP027764_1_3505 or AP027764_1_3506.
- H2O + Betaine aldehyde + NADP <-> 2 H+ + NADPH + BET in the cytosol. p-Cumic alcohol:NADP+ oxidoreductase (EC 1.2.1.8), encoded by AP027764_1_1132 or AP027764_1_131 or AP027764_1_2346 or AP027764_1_2454 or AP027764_1_2478 or AP027764_1_2542 or AP027764_1_3505 or AP027764_1_3506.

Subsystem: glycine betaine biosynthesis II (Gram-positive bacteria)